A KEGG organism pathway
Organism: Acinetobacter suaedae (Prokaryotes > Bacteria > other Gammaproteobacteria > Acinetobacter)
The steps and any description are KEGG's general ones. This genome's genes are matched to them by orthology.
Only part of this genome's gene assignments is listed here.

Reaction sequence 1
1. Oxaloacetate + Propanoyl-CoA <=> 2-Methylcitrate. 2-Methylcitrate + CoA <=> Propanoyl-CoA + Oxaloacetate + H2O (R00931, EC 2.3.3.5). Catalysed by 2-methylcitrate synthase: prpC (F2A31_15175).
2. 2-Methylcitrate <=> 2-Methyl-trans-aconitate. 2-Methylcitrate <=> 2-Methyl-trans-aconitate + H2O (R11263, EC 4.2.1.117). Catalysed by 2-methylcitrate dehydratase (2-methyl-trans-aconitate forming): acnD (F2A31_15170).
3. 2-Methyl-trans-aconitate <=> (Z)-But-2-ene-1,2,3-tricarboxylate (R11264, EC 5.3.3.-). Catalysed by 2-methylaconitate isomerase: prpF (F2A31_03700).
4. (Z)-But-2-ene-1,2,3-tricarboxylate <=> (2S,3R)-3-Hydroxybutane-1,2,3-tricarboxylate. (2S,3R)-3-Hydroxybutane-1,2,3-tricarboxylate <=> (Z)-But-2-ene-1,2,3-tricarboxylate + H2O (R04425, EC 4.2.1.99). Catalysed by aconitate hydratase 2 / 2-methylisocitrate dehydratase: F2A31_09185; aconitate hydratase A / 2-methylisocitrate dehydratase: acnA (F2A31_12890).
5. (2S,3R)-3-Hydroxybutane-1,2,3-tricarboxylate <=> Succinate. (2S,3R)-3-Hydroxybutane-1,2,3-tricarboxylate <=> Pyruvate + Succinate (R00409, EC 4.1.3.30). Catalysed by methylisocitrate lyase: prpB (F2A31_15190).
6. Succinate <=> Fumarate. Quinone + Succinate <=> Hydroquinone + Fumarate (R02164, EC 1.3.5.1). Catalysed by succinate dehydrogenase cytochrome b subunit: sdhC (F2A31_04005); succinate dehydrogenase membrane anchor subunit: sdhD (F2A31_04010).
7. Fumarate <=> (S)-Malate. (S)-Malate <=> Fumarate + H2O (R01082, EC 4.2.1.2). Catalysed by fumarate hydratase, class II: fumC (F2A31_08530).
8. (S)-Malate <=> Oxaloacetate. (S)-Malate + Quinone <=> Oxaloacetate + Hydroquinone (R00361, EC 1.1.5.4). Catalysed by malate dehydrogenase (quinone): mqo (F2A31_12195).

Reaction sequence 2 (genes listed for only part of it)
1. D-Fructose 6-phosphate + D-Glyceraldehyde 3-phosphate <=> D-Erythrose 4-phosphate + D-Xylulose 5-phosphate (R01067, EC 2.2.1.1). Catalysed by transketolase: tkt (F2A31_08870).
2. D-Erythrose 4-phosphate + D-Fructose 6-phosphate <=> Sedoheptulose 7-phosphate + D-Glyceraldehyde 3-phosphate. Sedoheptulose 7-phosphate + D-Glyceraldehyde 3-phosphate <=> D-Erythrose 4-phosphate + D-Fructose 6-phosphate (R08575, EC 2.2.1.2). Catalysed by transaldolase: tal (F2A31_06505).
3. Sedoheptulose 7-phosphate + D-Glyceraldehyde 3-phosphate <=> D-Ribose 5-phosphate + D-Xylulose 5-phosphate (R01641, EC 2.2.1.1). Catalysed by transketolase: tkt.
4. D-Xylulose 5-phosphate <=> D-Ribulose 5-phosphate. Reaction R01529.
5. D-Ribulose 5-phosphate <=> D-Ribose 5-phosphate. D-Ribose 5-phosphate <=> D-Ribulose 5-phosphate (R01056, EC 5.3.1.6). Catalysed by ribose 5-phosphate isomerase A: rpiA (F2A31_07420).

Reaction sequence 3
1. Acetyl-CoA <=> Acetyl phosphate. Acetyl-CoA + Orthophosphate <=> CoA + Acetyl phosphate (R00230, EC 2.3.1.8). Catalysed by phosphate acetyltransferase: F2A31_02365.
2. Acetyl phosphate <=> Acetate. ATP + Acetate <=> ADP + Acetyl phosphate (R00315, EC 2.7.2.1). Catalysed by acetate kinase: F2A31_02370.

Reaction sequence 4
1. Nitrate <=> Nitrite. Nitrite + Acceptor + H2O <=> Nitrate + Reduced acceptor (R00798, EC 1.7.99.-). Catalysed by assimilatory nitrate reductase catalytic subunit: F2A31_08615.
2. Nitrite <=> Ammonia. Ammonia + 3 NAD+ + 2 H2O <=> Nitrite + 3 NADH + 3 H+ (R00787, EC 1.7.1.15, 1.7.1.4). Catalysed by nitrite reductase (NADH) large subunit: nirB (F2A31_08625); nitrite reductase [NAD(P)H] large subunit: nirD (F2A31_08620). Alternatively: Ammonia + 3 NADP+ + 2 H2O <=> Nitrite + 3 NADPH + 3 H+ (R00789, EC 1.7.1.4). Catalysed by nitrite reductase [NAD(P)H] large subunit: nirD.

Further reactions
Acetyl-CoA <=> Malonyl-CoA. ATP + Acetyl-CoA + HCO3- <=> ADP + Orthophosphate + Malonyl-CoA (R00742, EC 6.4.1.2). Catalysed by acetyl-CoA carboxylase, biotin carboxylase subunit: accC (F2A31_08655); acetyl-CoA carboxylase biotin carboxyl carrier protein: accB (F2A31_08650); acetyl-CoA/propionyl-CoA/long-chain acyl-CoA carboxylase, biotin carboxylase, biotin carboxyl carrier protein: F2A31_06370.
3-Hydroxypropionyl-CoA <=> Propenoyl-CoA. 3-Hydroxypropionyl-CoA <=> Propenoyl-CoA + H2O (R03045, EC 4.2.1.17). Catalysed by enoyl-CoA hydratase: F2A31_07800, F2A31_15070; 3-hydroxyacyl-CoA dehydrogenase / enoyl-CoA hydratase / 3-hydroxybutyryl-CoA epimerase: F2A31_03155; 3-hydroxyacyl-CoA dehydrogenase / enoyl-CoA hydratase / 3-hydroxybutyryl-CoA epimerase / enoyl-CoA isomerase: fadB (F2A31_14120).
Propanoyl-CoA <=> (S)-Methylmalonyl-CoA. ATP + Propanoyl-CoA + HCO3- <=> ADP + Orthophosphate + (S)-Methylmalonyl-CoA (R01859, EC 6.4.1.3). Catalysed by acetyl-CoA/propionyl-CoA/long-chain acyl-CoA carboxylase, biotin carboxylase, biotin carboxyl carrier protein: F2A31_06370.
Crotonoyl-CoA <=> (S)-3-Hydroxybutanoyl-CoA. (S)-3-Hydroxybutanoyl-CoA <=> Crotonoyl-CoA + H2O (R03026, EC 4.2.1.17). Catalysed by enoyl-CoA hydratase: F2A31_07800, F2A31_15070; 3-hydroxyacyl-CoA dehydrogenase / enoyl-CoA hydratase / 3-hydroxybutyryl-CoA epimerase: F2A31_03155; 3-hydroxyacyl-CoA dehydrogenase / enoyl-CoA hydratase / 3-hydroxybutyryl-CoA epimerase / enoyl-CoA isomerase: fadB.
(S)-3-Hydroxybutanoyl-CoA <=> Acetoacetyl-CoA. (S)-3-Hydroxybutanoyl-CoA + NAD+ <=> Acetoacetyl-CoA + NADH + H+ (R01975, EC 1.1.1.35). Catalysed by 3-hydroxyacyl-CoA dehydrogenase / enoyl-CoA hydratase / 3-hydroxybutyryl-CoA epimerase: F2A31_03155; 3-hydroxyacyl-CoA dehydrogenase / enoyl-CoA hydratase / 3-hydroxybutyryl-CoA epimerase / enoyl-CoA isomerase: fadB.
Pyruvate <=> Phosphoenolpyruvate. ATP + Pyruvate + H2O <=> AMP + Phosphoenolpyruvate + Orthophosphate (R00199, EC 2.7.9.2). Catalysed by pyruvate, water dikinase: ppsA (F2A31_09595).
Succinate <=> Succinyl-CoA. ATP + Succinate + CoA <=> ADP + Orthophosphate + Succinyl-CoA (R00405, EC 6.2.1.5). Catalysed by succinyl-CoA synthetase alpha subunit: sucD (F2A31_04045); succinyl-CoA synthetase beta subunit: sucC (F2A31_04040).
Isocitrate <=> cis-Aconitate. Isocitrate <=> cis-Aconitate + H2O (R01900, EC 4.2.1.3). Catalysed by aconitate hydratase 2 / 2-methylisocitrate dehydratase: F2A31_09185; aconitate hydratase A / 2-methylisocitrate dehydratase: acnA.
cis-Aconitate <=> Citrate. Citrate <=> cis-Aconitate + H2O (R01325, EC 4.2.1.3). Catalysed by aconitate hydratase 2 / 2-methylisocitrate dehydratase: F2A31_09185; aconitate hydratase A / 2-methylisocitrate dehydratase: acnA.
Oxaloacetate + Acetyl-CoA <=> Citrate. Citrate + CoA <=> Acetyl-CoA + H2O + Oxaloacetate (R00351, EC 2.3.3.1, 2.3.3.5). Catalysed by citrate synthase: gltA (F2A31_04000); 2-methylcitrate synthase: prpC.
2-Oxoglutarate <=> L-Glutamate. L-Glutamate + NADP+ + H2O <=> 2-Oxoglutarate + Ammonia + NADPH + H+ (R00248, EC 1.4.1.13). Catalysed by glutamate synthase (NADPH) large chain: gltB (F2A31_01350); glutamate synthase (NADPH) small chain: F2A31_01355.
3-Phospho-D-glyceroyl phosphate <=> D-Glyceraldehyde 3-phosphate. D-Glyceraldehyde 3-phosphate + Orthophosphate + NAD+ <=> 3-Phospho-D-glyceroyl phosphate + NADH + H+ (R01061, EC 1.2.1.12). Catalysed by glyceraldehyde 3-phosphate dehydrogenase (phosphorylating): F2A31_09715.
D-Glyceraldehyde 3-phosphate + Glycerone phosphate <=> D-Fructose 1,6-bisphosphate. D-Fructose 1,6-bisphosphate <=> Glycerone phosphate + D-Glyceraldehyde 3-phosphate (R01068, EC 4.1.2.13). Catalysed by fructose-bisphosphate aldolase, class II: F2A31_07060.
D-Erythrose 4-phosphate + Glycerone phosphate <=> Sedoheptulose 1,7-bisphosphate. Sedoheptulose 1,7-bisphosphate <=> Glycerone phosphate + D-Erythrose 4-phosphate (R01829, EC 4.1.2.13). Catalysed by fructose-bisphosphate aldolase, class II: F2A31_07060.
5-Carboxy-2-pentenoyl-CoA <=> (3S)-3-Hydroxyadipyl-CoA. 5-Carboxy-2-pentenoyl-CoA + H2O <=> (3S)-3-Hydroxyadipyl-CoA (R06942, EC 4.2.1.17). Catalysed by enoyl-CoA hydratase: F2A31_07800, F2A31_15070; 3-hydroxyacyl-CoA dehydrogenase / enoyl-CoA hydratase / 3-hydroxybutyryl-CoA epimerase: F2A31_03155; 3-hydroxyacyl-CoA dehydrogenase / enoyl-CoA hydratase / 3-hydroxybutyryl-CoA epimerase / enoyl-CoA isomerase: fadB.
(3S)-3-Hydroxyadipyl-CoA <=> 3-Oxoadipyl-CoA. (3S)-3-Hydroxyadipyl-CoA + NAD+ <=> 3-Oxoadipyl-CoA + NADH + H+ (R06941, EC 1.1.1.35). Catalysed by 3-hydroxyacyl-CoA dehydrogenase / enoyl-CoA hydratase / 3-hydroxybutyryl-CoA epimerase: F2A31_03155; 3-hydroxyacyl-CoA dehydrogenase / enoyl-CoA hydratase / 3-hydroxybutyryl-CoA epimerase / enoyl-CoA isomerase: fadB.
3-Oxoadipyl-CoA <=> Succinyl-CoA. Succinyl-CoA + Acetyl-CoA <=> CoA + 3-Oxoadipyl-CoA (R00829, EC 2.3.1.174). Catalysed by 3-oxoadipyl-CoA thiolase: pcaF (F2A31_06050).
Acetate <=> Acetyl-CoA. ATP + Acetate + CoA <=> AMP + Diphosphate + Acetyl-CoA (R00235, EC 6.2.1.1). Catalysed by acetyl-CoA synthetase: acs (F2A31_00800).
10-Formyltetrahydrofolate <=> 5,10-Methenyltetrahydrofolate. 5,10-Methenyltetrahydrofolate + H2O <=> 10-Formyltetrahydrofolate + H+ (R01655, EC 3.5.4.9). Catalysed by methylenetetrahydrofolate dehydrogenase (NADP+) / methenyltetrahydrofolate cyclohydrolase: folD (F2A31_10835).
5,10-Methenyltetrahydrofolate <=> 5,10-Methylenetetrahydrofolate. 5,10-Methylenetetrahydrofolate + NADP+ <=> 5,10-Methenyltetrahydrofolate + NADPH (R01220, EC 1.5.1.5). Catalysed by methylenetetrahydrofolate dehydrogenase (NADP+) / methenyltetrahydrofolate cyclohydrolase: folD.
5,10-Methylenetetrahydrofolate <=> 5-Methyltetrahydrofolate. 5-Methyltetrahydrofolate + NAD+ <=> 5,10-Methylenetetrahydrofolate + NADH + H+ (R07168, EC 1.5.1.54). Catalysed by methylenetetrahydrofolate reductase (NADH): metF (F2A31_09870).
4-Phospho-L-aspartate <=> L-Aspartate 4-semialdehyde. L-Aspartate 4-semialdehyde + Orthophosphate + NADP+ <=> 4-Phospho-L-aspartate + NADPH + H+ (R02291, EC 1.2.1.11). Catalysed by aspartate-semialdehyde dehydrogenase: asd (F2A31_13450).
L-2,4-Diaminobutanoate <=> N(gamma)-Acetyldiaminobutyrate. L-2,4-Diaminobutanoate + Acetyl-CoA <=> N(gamma)-Acetyldiaminobutyrate + CoA (R06978, EC 2.3.1.178). Catalysed by L-2,4-diaminobutyric acid acetyltransferase: ectA (F2A31_12830).
Sulfate <=> Adenylyl sulfate. ATP + Sulfate <=> Diphosphate + Adenylyl sulfate (R00529, EC 2.7.7.4). Catalysed by sulfate adenylyltransferase subunit 1: cysN (F2A31_05180); sulfate adenylyltransferase subunit 2: cysD (F2A31_05175).
2-Oxo-2,3-dihydrofuran-5-acetate <=> 3-Oxoadipate. 2-Oxo-2,3-dihydrofuran-5-acetate + H2O <=> 3-Oxoadipate (R02991, EC 3.1.1.24). Catalysed by 3-oxoadipate enol-lactonase: pcaD (F2A31_06060).
Succinate <=> Succinyl-CoA. Succinyl-CoA + Acetate <=> Acetyl-CoA + Succinate (R10343, EC 2.8.3.18). Catalysed by succinyl-CoA:acetate CoA-transferase: F2A31_01085.
Fumarate + Acetoacetate <=> 4-Fumarylacetoacetate. Acetoacetate + Fumarate <=> 4-Fumarylacetoacetate + H2O (R01364, EC 3.7.1.2). Catalysed by fumarylacetoacetase: fahA (F2A31_12170).
Pyruvate <=> Acetyl-CoA. Pyruvate + CoA + NAD+ <=> Acetyl-CoA + CO2 + NADH + H+ (R00209, EC 1.2.1.104). Catalysed by pyruvate dehydrogenase E1 component: aceE (F2A31_00700); dihydrolipoyl dehydrogenase: lpdA (F2A31_04035).
L-Glutamate <=> L-Glutamine. 2 L-Glutamate + NADP+ <=> L-Glutamine + 2-Oxoglutarate + NADPH + H+ (R00114, EC 1.4.1.13). Catalysed by glutamate synthase (NADPH) large chain: gltB; glutamate synthase (NADPH) small chain: F2A31_01355.
2-Oxoglutarate <=> Succinyl-CoA. 2-Oxoglutarate + CoA + NAD+ <=> Succinyl-CoA + CO2 + NADH + H+ (R08549, EC 1.2.1.105). Catalysed by dihydrolipoyl dehydrogenase: lpdA; 2-oxoglutarate dehydrogenase E2 component (dihydrolipoamide succinyltransferase): odhB (F2A31_04030).
4-Aminobutanoate <=> Succinate semialdehyde. 4-Aminobutanoate + 2-Oxoglutarate <=> Succinate semialdehyde + L-Glutamate (R01648, EC 2.6.1.19). Catalysed by 4-aminobutyrate aminotransferase: gabT (F2A31_00900).
(S)-4-Amino-5-oxopentanoate <=> 5-Aminolevulinate. 5-Aminolevulinate <=> (S)-4-Amino-5-oxopentanoate (R02272, EC 5.4.3.8). Catalysed by glutamate-1-semialdehyde 2,1-aminomutase: hemL (F2A31_10510).
5-Aminolevulinate <=> Porphobilinogen. 2 5-Aminolevulinate <=> Porphobilinogen + 2 H2O (R00036, EC 4.2.1.24). Catalysed by porphobilinogen synthase: hemB (F2A31_11230).
Porphobilinogen <=> Hydroxymethylbilane. 4 Porphobilinogen + H2O <=> Hydroxymethylbilane + 4 Ammonia (R00084, EC 2.5.1.61). Catalysed by hydroxymethylbilane synthase: hemC (F2A31_14340).
Uroporphyrinogen III <=> Precorrin 2. 2 S-Adenosyl-L-methionine + Uroporphyrinogen III <=> 2 S-Adenosyl-L-homocysteine + Precorrin 2 (R03194, EC 2.1.1.107). Catalysed by uroporphyrin-III C-methyltransferase / precorrin-2 dehydrogenase / sirohydrochlorin ferrochelatase: cobA (F2A31_03905).
Precorrin 2 <=> Sirohydrochlorin. Precorrin 2 + NAD+ <=> Sirohydrochlorin + NADH + H+ (R03947, EC 1.3.1.76). Catalysed by uroporphyrin-III C-methyltransferase / precorrin-2 dehydrogenase / sirohydrochlorin ferrochelatase: cobA.
3-Phospho-D-glycerate <=> 3-Phosphonooxypyruvate. 3-Phospho-D-glycerate + NAD+ <=> 3-Phosphonooxypyruvate + NADH + H+ (R01513, EC 1.1.1.95). Catalysed by D-3-phosphoglycerate dehydrogenase / 2-oxoglutarate reductase: serA (F2A31_01565).
D-Ribose 5-phosphate <=> 5-Phospho-alpha-D-ribose 1-diphosphate. ATP + D-Ribose 5-phosphate <=> AMP + 5-Phospho-alpha-D-ribose 1-diphosphate (R01049, EC 2.7.6.1). Catalysed by ribose-phosphate pyrophosphokinase: F2A31_11575.
L-Serine <=> O-Acetyl-L-serine. L-Serine + Acetyl-CoA <=> O-Acetyl-L-serine + CoA (R00586, EC 2.3.1.30). Catalysed by serine O-acetyltransferase: cysE (F2A31_06825).
Hydrogen sulfide + O-Acetyl-L-serine <=> Acetate + L-Cysteine. O-Acetyl-L-serine + Hydrogen sulfide <=> L-Cysteine + Acetate (R00897, EC 2.5.1.47). Catalysed by cysteine synthase: cysK (F2A31_14725).
4-Maleylacetoacetate <=> 4-Fumarylacetoacetate (R03181, EC 5.2.1.2). Catalysed by maleylacetoacetate isomerase: maiA (F2A31_12175).
3,4-Dihydroxybenzoate <=> 3-Carboxy-cis,cis-muconate. 3,4-Dihydroxybenzoate + Oxygen <=> 3-Carboxy-cis,cis-muconate (R01631, EC 1.13.11.3). Catalysed by protocatechuate 3,4-dioxygenase, alpha subunit: pcaG (F2A31_06080); protocatechuate 3,4-dioxygenase, beta subunit: pcaH (F2A31_06075).
4-Hydroxybenzoate <=> 3,4-Dihydroxybenzoate. 4-Hydroxybenzoate + Oxygen + NADPH + H+ <=> 3,4-Dihydroxybenzoate + NADP+ + H2O (R01298, EC 1.14.13.2). Catalysed by p-hydroxybenzoate 3-monooxygenase: pobA (F2A31_10950).
S-Formylglutathione <=> Formate. S-Formylglutathione + H2O <=> Formate + Glutathione (R00527, EC 3.1.2.12). Catalysed by S-formylglutathione hydrolase: fghA (F2A31_12345).
Ectoine <=> 5-Hydroxyectoine. Ectoine + 2-Oxoglutarate + Oxygen <=> 5-Hydroxyectoine + Succinate + CO2 (R08050, EC 1.14.11.55). Catalysed by ectoine hydroxylase: thpD (F2A31_12815).
3-Hydroxypimeloyl-CoA <=> 3-Oxopimeloyl-CoA. 3-Hydroxypimeloyl-CoA + NAD+ <=> 3-Oxopimeloyl-CoA + NADH + H+ (R05305, EC 1.1.1.35). Catalysed by 3-hydroxyacyl-CoA dehydrogenase / enoyl-CoA hydratase / 3-hydroxybutyryl-CoA epimerase: F2A31_03155; 3-hydroxyacyl-CoA dehydrogenase / enoyl-CoA hydratase / 3-hydroxybutyryl-CoA epimerase / enoyl-CoA isomerase: fadB.
5-Hydroxyisourate <=> 5-Hydroxy-2-oxo-4-ureido-2,5-dihydro-1H-imidazole-5-carboxylate. 5-Hydroxyisourate + H2O <=> 5-Hydroxy-2-oxo-4-ureido-2,5-dihydro-1H-imidazole-5-carboxylate (R06601, EC 3.5.2.17). Catalysed by 5-hydroxyisourate hydrolase: uraH (F2A31_06110), uraH (F2A31_10595).
(S)-Allantoin <=> Allantoate. (S)-Allantoin + H2O <=> Allantoate (R02425, EC 3.5.2.5). Catalysed by allantoinase: puuE (F2A31_06170).
Allantoate <=> (S)-Ureidoglycolate + Urea. Allantoate + H2O <=> (S)-Ureidoglycolate + Urea (R02422, EC 3.5.3.4). Catalysed by allantoicase: alc (F2A31_06135).
Ammonia <=> L-Glutamine. ATP + L-Glutamate + Ammonia <=> ADP + Orthophosphate + L-Glutamine (R00253, EC 6.3.1.2). Catalysed by glutamine synthetase: glnA (F2A31_09985).
Urate <=> 5-Hydroxyisourate. Urate + NADH + H+ + Oxygen <=> 5-Hydroxyisourate + NAD+ + H2O (R09514, EC 1.14.13.113). Catalysed by FAD-dependent urate hydroxylase: hpxO (F2A31_06125).
Acrylic acid <=> Acrylamide. Acrylic acid + Ammonia <=> Acrylamide + H2O (R05551, EC 3.5.1.4). Catalysed by amidase: F2A31_08665.
3'-Phosphoadenylyl sulfate <=> Adenylyl sulfate. 3'-Phosphoadenylyl sulfate + H2O <=> Adenylyl sulfate + Orthophosphate (R00508, EC 3.1.3.7). Catalysed by 3'(2'), 5'-bisphosphate nucleotidase: F2A31_06625.
D-Glucose 1-phosphate <=> UDP-glucose. UTP + D-Glucose 1-phosphate <=> Diphosphate + UDP-glucose (R00289, EC 2.7.7.9). Catalysed by UTP--glucose-1-phosphate uridylyltransferase: galU (F2A31_15250).
O-Phospho-L-serine <=> L-Serine. O-Phospho-L-serine + H2O <=> L-Serine + Orthophosphate (R00582, EC 3.1.3.3). Catalysed by phosphoserine phosphatase: serB (F2A31_00370); phosphoserine / homoserine phosphotransferase: thrH (F2A31_03585).
D-Fructose 1-phosphate <=> Glycerone phosphate. D-Fructose 1-phosphate <=> Glycerone phosphate + D-Glyceraldehyde (R02568, EC 4.1.2.13). Catalysed by fructose-bisphosphate aldolase, class II: F2A31_07060.
Pyridoxamine <=> Pyridoxal. Pyridoxamine + H2O + Oxygen <=> Pyridoxal + Ammonia + Hydrogen peroxide (R01710, EC 1.4.3.5). Catalysed by pyridoxamine 5'-phosphate oxidase: pdxH (F2A31_00750).
Pyridoxine <=> Pyridoxal. Pyridoxine + Oxygen <=> Pyridoxal + Hydrogen peroxide (R01711, EC 1.4.3.5). Catalysed by pyridoxamine 5'-phosphate oxidase: pdxH.
L-Homoserine <=> O-Phospho-L-homoserine. ATP + L-Homoserine <=> ADP + O-Phospho-L-homoserine (R01771, EC 2.7.1.39). Catalysed by phosphoserine / homoserine phosphotransferase: thrH.
O-Phospho-L-homoserine <=> L-Threonine. O-Phospho-L-homoserine + H2O <=> L-Threonine + Orthophosphate (R01466, EC 4.2.3.1). Catalysed by threonine synthase: F2A31_14435.
N-Succinyl-LL-2,6-diaminoheptanedioate <=> LL-2,6-Diaminoheptanedioate. N-Succinyl-LL-2,6-diaminoheptanedioate + H2O <=> Succinate + LL-2,6-Diaminoheptanedioate (R02734, EC 3.5.1.18). Catalysed by succinyl-diaminopimelate desuccinylase: dapE (F2A31_03375).
LL-2,6-Diaminoheptanedioate <=> meso-2,6-Diaminoheptanedioate (R02735, EC 5.1.1.7). Catalysed by diaminopimelate epimerase: dapF (F2A31_04565).
meso-2,6-Diaminoheptanedioate <=> L-Lysine. meso-2,6-Diaminoheptanedioate <=> L-Lysine + CO2 (R00451, EC 4.1.1.20). Catalysed by diaminopimelate decarboxylase: lysA (F2A31_04560).
Vanillate <=> 3,4-Dihydroxybenzoate. Vanillate + Oxygen + NADH + H+ <=> 3,4-Dihydroxybenzoate + NAD+ + H2O + Formaldehyde (R05274, EC 1.14.13.82). Catalysed by vanillate monooxygenase ferredoxin subunit: F2A31_03655.
2-Carboxy-2,5-dihydro-5-oxofuran-2-acetate <=> 3-Carboxy-cis,cis-muconate (R03307, EC 5.5.1.2). Catalysed by 3-carboxy-cis,cis-muconate cycloisomerase: pcaB (F2A31_06055).
(2E)-5-Methylhexa-2,4-dienoyl-CoA <=> 3-Hydroxy-5-methylhex-4-enoyl-CoA. (2E)-5-Methylhexa-2,4-dienoyl-CoA + H2O <=> 3-Hydroxy-5-methylhex-4-enoyl-CoA (R08093, EC 4.2.1.17). Catalysed by enoyl-CoA hydratase: F2A31_07800, F2A31_15070; 3-hydroxyacyl-CoA dehydrogenase / enoyl-CoA hydratase / 3-hydroxybutyryl-CoA epimerase: F2A31_03155; 3-hydroxyacyl-CoA dehydrogenase / enoyl-CoA hydratase / 3-hydroxybutyryl-CoA epimerase / enoyl-CoA isomerase: fadB.
3-Hydroxy-5-methylhex-4-enoyl-CoA <=> 5-Methyl-3-oxo-4-hexenoyl-CoA. 3-Hydroxy-5-methylhex-4-enoyl-CoA + NAD+ <=> 5-Methyl-3-oxo-4-hexenoyl-CoA + NADH + H+ (R08094, EC 1.1.1.35). Catalysed by 3-hydroxyacyl-CoA dehydrogenase / enoyl-CoA hydratase / 3-hydroxybutyryl-CoA epimerase: F2A31_03155; 3-hydroxyacyl-CoA dehydrogenase / enoyl-CoA hydratase / 3-hydroxybutyryl-CoA epimerase / enoyl-CoA isomerase: fadB.
O-Phospho-L-serine <=> 3-Phosphonooxypyruvate. O-Phospho-L-serine + 2-Oxoglutarate <=> 3-Phosphonooxypyruvate + L-Glutamate (R04173, EC 2.6.1.52). Catalysed by phosphoserine aminotransferase: serC (F2A31_04640).
2,3,4,5-Tetrahydrodipicolinate <=> (2S,4S)-4-Hydroxy-2,3,4,5-tetrahydrodipicolinate. 2,3,4,5-Tetrahydrodipicolinate + NAD+ + H2O <=> (2S,4S)-4-Hydroxy-2,3,4,5-tetrahydrodipicolinate + NADH + H+ (R04198, EC 1.17.1.8). Catalysed by 4-hydroxy-tetrahydrodipicolinate reductase: dapB (F2A31_00200).
2,3,4,5-Tetrahydrodipicolinate <=> (2S,4S)-4-Hydroxy-2,3,4,5-tetrahydrodipicolinate. 2,3,4,5-Tetrahydrodipicolinate + NADP+ + H2O <=> (2S,4S)-4-Hydroxy-2,3,4,5-tetrahydrodipicolinate + NADPH + H+ (R04199, EC 1.17.1.8). Catalysed by 4-hydroxy-tetrahydrodipicolinate reductase: dapB.
2,3,4,5-Tetrahydrodipicolinate <=> N-Succinyl-2-L-amino-6-oxoheptanedioate. Succinyl-CoA + 2,3,4,5-Tetrahydrodipicolinate + H2O <=> CoA + N-Succinyl-2-L-amino-6-oxoheptanedioate (R04365, EC 2.3.1.117). Catalysed by 2,3,4,5-tetrahydropyridine-2,6-dicarboxylate N-succinyltransferase: dapD (F2A31_04910).
N-Succinyl-LL-2,6-diaminoheptanedioate <=> N-Succinyl-2-L-amino-6-oxoheptanedioate. N-Succinyl-LL-2,6-diaminoheptanedioate + 2-Oxoglutarate <=> N-Succinyl-2-L-amino-6-oxoheptanedioate + L-Glutamate (R04475, EC 2.6.1.17). Catalysed by N-succinyldiaminopimelate aminotransferase: dapC (F2A31_06880).
Urea-1-carboxylate <=> CO2. Urea-1-carboxylate + H2O <=> 2 CO2 + 2 Ammonia (R00005, EC 3.5.1.54). Catalysed by allophanate hydrolase: atzF (F2A31_07610).
2-Phenylacetamide <=> Phenylacetic acid. 2-Phenylacetamide + H2O <=> Phenylacetic acid + Ammonia (R02540, EC 3.5.1.4). Catalysed by amidase: F2A31_08665.
Thiobenzamide <=> Thiobenzamide S-oxide. Thiobenzamide + Oxygen + NADPH + H+ <=> Thiobenzamide S-oxide + NADP+ + H2O (R07836, EC 1.14.13.-). Catalysed by monooxygenase: F2A31_11085.
Thiobenzamide S-oxide <=> Thiobenzamide S,S-dioxide. Thiobenzamide S-oxide + NADPH + H+ + Oxygen <=> Thiobenzamide S,S-dioxide + NADP+ + H2O (R07837, EC 1.14.13.-). Catalysed by monooxygenase: F2A31_11085.
Benzamide <=> Benzoate. Benzamide + H2O <=> Benzoate + Ammonia (R05590, EC 3.5.1.4). Catalysed by amidase: F2A31_08665.
Trinitrotoluene <=> 4-Hydroxylamino-2,6-dinitrotoluene. Trinitrotoluene + 2 NADPH + 2 H+ <=> 4-Hydroxylamino-2,6-dinitrotoluene + 2 NADP+ + H2O (R08014, EC 1.-.-.-). Catalysed by nitroreductase / dihydropteridine reductase: nfsB (F2A31_09515).
Trinitrotoluene <=> 4-Hydroxylamino-2,6-dinitrotoluene. Trinitrotoluene + 2 NADH + 2 H+ <=> 4-Hydroxylamino-2,6-dinitrotoluene + 2 NAD+ + H2O (R08017, EC 1.-.-.-). Catalysed by nitroreductase / dihydropteridine reductase: nfsB.
Trinitrotoluene <=> 2-Hydroxylamino-4,6-dinitrotoluene. Trinitrotoluene + 2 NADH + 2 H+ <=> 2-Hydroxylamino-4,6-dinitrotoluene + 2 NAD+ + H2O (R08042, EC 1.-.-.-). Catalysed by nitroreductase / dihydropteridine reductase: nfsB.
(R)-Lactate <=> Methylglyoxal. (R)-Lactate <=> Methylglyoxal + H2O (R09796, EC 4.2.1.130). Catalysed by D-lactate dehydratase / protein deglycase: hchA (F2A31_07635).
Methanesulfonic acid <=> Sulfite. Methanesulfonic acid + Reduced FMN + Oxygen <=> FMN + Sulfite + H2O + Formaldehyde (R10206, EC 1.14.14.34, 1.14.14.5). Catalysed by FMN reductase: msuE (F2A31_00810); alkanesulfonate monooxygenase: ssuD (F2A31_15475).

Other genes on the map
F2A31_03175: CoA transferase [K01796; EC 5.1.99.4]
fdx (F2A31_06540): ferredoxin, 2Fe-2S [K04755]
sfnG (F2A31_00805): dimethylsulfone monooxygenase [K17228; EC 1.14.14.35]

This pathway is Microbial metabolism in diverse environments - Acinetobacter suaedae.
KEGG pathway asue01120
Class: Pathway map

Modules complete in this genome
Ectoine biosynthesis, aspartate => ectoine (M00033)
Pentose phosphate pathway, non-oxidative phase, fructose-6P => ribose-5P (M00007)
Phosphate acetyltransferase-acetate kinase pathway, acetyl-CoA => acetate (M00579)
Methylcitrate cycle (M00982)
